ecModel_batch (SysBioChalmers/EnzymeConstrained_humanModels): Carnitine shuttle (cytosolic) (part 2 of 2)
Organism: Homo sapiens
330 reactions and 2 genes.

reaction | equation | compartment | EC | gene rule | PMID
HMR_2660No1: (No1) | 0.0057438 prot_P50416 [extracellular] + pmet_HMR_2660 [cytosol] → cis-vaccenoyl-CoA [cytosol] + L-carnitine [cytosol] | several | - | CPT1A | -
arm_HMR_2663_REV: (reversible) (arm) | L-carnitine + oleoyl-CoA → pmet_HMR_2663_REV | cytosol | - | CPT1A or CPT1B | -
HMR_2663_REVNo1: (reversible) (No1) | 0.0057438 prot_P50416 [extracellular] + pmet_HMR_2663_REV [cytosol] → CoA [cytosol] + L-oleoylcarnitine [cytosol] | several | - | CPT1A | -
arm_HMR_2663: (arm) | CoA + L-oleoylcarnitine → pmet_HMR_2663 | cytosol | - | CPT1A or CPT1B | -
HMR_2663No1: (No1) | 0.0057438 prot_P50416 [extracellular] + pmet_HMR_2663 [cytosol] → L-carnitine [cytosol] + oleoyl-CoA [cytosol] | several | - | CPT1A | -
arm_HMR_2675_REV: (reversible) (arm) | L-carnitine + nonadecanoyl-CoA → pmet_HMR_2675_REV | cytosol | - | CPT1A or CPT1B | -
HMR_2675_REVNo1: (reversible) (No1) | 0.0057438 prot_P50416 [extracellular] + pmet_HMR_2675_REV [cytosol] → CoA [cytosol] + nonadecanoylcarnitine [cytosol] | several | - | CPT1A | -
arm_HMR_2675: (arm) | CoA + nonadecanoylcarnitine → pmet_HMR_2675 | cytosol | - | CPT1A or CPT1B | -
HMR_2675No1: (No1) | 0.0057438 prot_P50416 [extracellular] + pmet_HMR_2675 [cytosol] → L-carnitine [cytosol] + nonadecanoyl-CoA [cytosol] | several | - | CPT1A | -
arm_HMR_2678_REV: (reversible) (arm) | eicosanoyl-CoA + L-carnitine → pmet_HMR_2678_REV | cytosol | - | CPT1A or CPT1B | -
HMR_2678_REVNo1: (reversible) (No1) | 0.0057438 prot_P50416 [extracellular] + pmet_HMR_2678_REV [cytosol] → CoA [cytosol] + eicosanoylcarnitine [cytosol] | several | - | CPT1A | -
arm_HMR_2678: (arm) | CoA + eicosanoylcarnitine → pmet_HMR_2678 | cytosol | - | CPT1A or CPT1B | -
HMR_2678No1: (No1) | 0.0057438 prot_P50416 [extracellular] + pmet_HMR_2678 [cytosol] → eicosanoyl-CoA [cytosol] + L-carnitine [cytosol] | several | - | CPT1A | -
arm_HMR_2699_REV: (reversible) (arm) | heneicosanoyl-CoA + L-carnitine → pmet_HMR_2699_REV | cytosol | - | CPT1A or CPT1B | -
HMR_2699_REVNo1: (reversible) (No1) | 0.0057438 prot_P50416 [extracellular] + pmet_HMR_2699_REV [cytosol] → CoA [cytosol] + heneicosanoylcarnitine [cytosol] | several | - | CPT1A | -
arm_HMR_2699: (arm) | CoA + heneicosanoylcarnitine → pmet_HMR_2699 | cytosol | - | CPT1A or CPT1B | -
HMR_2699No1: (No1) | 0.0057438 prot_P50416 [extracellular] + pmet_HMR_2699 [cytosol] → heneicosanoyl-CoA [cytosol] + L-carnitine [cytosol] | several | - | CPT1A | -
arm_HMR_2702_REV: (reversible) (arm) | docosanoyl-CoA + L-carnitine → pmet_HMR_2702_REV | cytosol | - | CPT1A or CPT1B | -
HMR_2702_REVNo1: (reversible) (No1) | 0.0057438 prot_P50416 [extracellular] + pmet_HMR_2702_REV [cytosol] → CoA [cytosol] + docosanoylcarnitine [cytosol] | several | - | CPT1A | -
arm_HMR_2702: (arm) | CoA + docosanoylcarnitine → pmet_HMR_2702 | cytosol | - | CPT1A or CPT1B | -
HMR_2702No1: (No1) | 0.0057438 prot_P50416 [extracellular] + pmet_HMR_2702 [cytosol] → docosanoyl-CoA [cytosol] + L-carnitine [cytosol] | several | - | CPT1A | -
arm_HMR_2711_REV: (reversible) (arm) | L-carnitine + linolenoyl-CoA → pmet_HMR_2711_REV | cytosol | - | CPT1A or CPT1B | -
HMR_2711_REVNo1: (reversible) (No1) | 0.0057438 prot_P50416 [extracellular] + pmet_HMR_2711_REV [cytosol] → CoA [cytosol] + octadecatrienoylcarnitine [cytosol] | several | - | CPT1A | -
arm_HMR_2711: (arm) | CoA + octadecatrienoylcarnitine → pmet_HMR_2711 | cytosol | - | CPT1A or CPT1B | -
HMR_2711No1: (No1) | 0.0057438 prot_P50416 [extracellular] + pmet_HMR_2711 [cytosol] → L-carnitine [cytosol] + linolenoyl-CoA [cytosol] | several | - | CPT1A | -
arm_HMR_2742_REV: (reversible) (arm) | L-carnitine + linoleoyl-CoA → pmet_HMR_2742_REV | cytosol | - | CPT1A or CPT1B | -
HMR_2742_REVNo1: (reversible) (No1) | 0.0057438 prot_P50416 [extracellular] + pmet_HMR_2742_REV [cytosol] → CoA [cytosol] + linoleic-carnitine [cytosol] | several | - | CPT1A | -
arm_HMR_2742: (arm) | CoA + linoleic-carnitine → pmet_HMR_2742 | cytosol | - | CPT1A or CPT1B | -
HMR_2742No1: (No1) | 0.0057438 prot_P50416 [extracellular] + pmet_HMR_2742 [cytosol] → L-carnitine [cytosol] + linoleoyl-CoA [cytosol] | several | - | CPT1A | -
arm_HMR_2746_REV: (reversible) (arm) | gamma-linolenoyl-CoA + L-carnitine → pmet_HMR_2746_REV | cytosol | - | CPT1A or CPT1B | -
HMR_2746_REVNo1: (reversible) (No1) | 0.0057438 prot_P50416 [extracellular] + pmet_HMR_2746_REV [cytosol] → CoA [cytosol] + gamma-linolenoylcarnitine [cytosol] | several | - | CPT1A | -
arm_HMR_2746: (arm) | CoA + gamma-linolenoylcarnitine → pmet_HMR_2746 | cytosol | - | CPT1A or CPT1B | -
HMR_2746No1: (No1) | 0.0057438 prot_P50416 [extracellular] + pmet_HMR_2746 [cytosol] → gamma-linolenoyl-CoA [cytosol] + L-carnitine [cytosol] | several | - | CPT1A | -
arm_HMR_2752_REV: (reversible) (arm) | dihomo-gamma-linolenoyl-CoA + L-carnitine → pmet_HMR_2752_REV | cytosol | - | CPT1A or CPT1B | -
HMR_2752_REVNo1: (reversible) (No1) | 0.0057438 prot_P50416 [extracellular] + pmet_HMR_2752_REV [cytosol] → CoA [cytosol] + eicosatrienoylcarnitine [cytosol] | several | - | CPT1A | -
arm_HMR_2752: (arm) | CoA + eicosatrienoylcarnitine → pmet_HMR_2752 | cytosol | - | CPT1A or CPT1B | -
HMR_2752No1: (No1) | 0.0057438 prot_P50416 [extracellular] + pmet_HMR_2752 [cytosol] → dihomo-gamma-linolenoyl-CoA [cytosol] + L-carnitine [cytosol] | several | - | CPT1A | -
arm_HMR_2755_REV: (reversible) (arm) | arachidonyl-CoA + L-carnitine → pmet_HMR_2755_REV | cytosol | - | CPT1A or CPT1B | -
HMR_2755_REVNo1: (reversible) (No1) | 0.0057438 prot_P50416 [extracellular] + pmet_HMR_2755_REV [cytosol] → arachidonyl-carnitine [cytosol] + CoA [cytosol] | several | - | CPT1A | -
arm_HMR_2755: (arm) | arachidonyl-carnitine + CoA → pmet_HMR_2755 | cytosol | - | CPT1A or CPT1B | -
HMR_2755No1: (No1) | 0.0057438 prot_P50416 [extracellular] + pmet_HMR_2755 [cytosol] → arachidonyl-CoA [cytosol] + L-carnitine [cytosol] | several | - | CPT1A | -
arm_HMR_3032_REV: (reversible) (arm) | L-carnitine + octanoyl-CoA → pmet_HMR_3032_REV | cytosol | - | CPT1A or CPT1B | -
HMR_3032_REVNo1: (reversible) (No1) | 0.0057438 prot_P50416 [extracellular] + pmet_HMR_3032_REV [cytosol] → CoA [cytosol] + L-octanoylcarnitine [cytosol] | several | - | CPT1A | -
arm_HMR_3032: (arm) | CoA + L-octanoylcarnitine → pmet_HMR_3032 | cytosol | - | CPT1A or CPT1B | -
HMR_3032No1: (No1) | 0.0057438 prot_P50416 [extracellular] + pmet_HMR_3032 [cytosol] → L-carnitine [cytosol] + octanoyl-CoA [cytosol] | several | - | CPT1A | -
HMR_3032No2: (No2) | 0.0057438 prot_Q92523 [extracellular] + pmet_HMR_3032 [cytosol] → L-carnitine [cytosol] + octanoyl-CoA [cytosol] | several | - | CPT1B | -
HMR_3032_REVNo2: (reversible) (No2) | 0.0057438 prot_Q92523 [extracellular] + pmet_HMR_3032_REV [cytosol] → CoA [cytosol] + L-octanoylcarnitine [cytosol] | several | - | CPT1B | -
HMR_2755No2: (No2) | 0.0057438 prot_Q92523 [extracellular] + pmet_HMR_2755 [cytosol] → arachidonyl-CoA [cytosol] + L-carnitine [cytosol] | several | - | CPT1B | -
HMR_2755_REVNo2: (reversible) (No2) | 0.0057438 prot_Q92523 [extracellular] + pmet_HMR_2755_REV [cytosol] → arachidonyl-carnitine [cytosol] + CoA [cytosol] | several | - | CPT1B | -
HMR_2752No2: (No2) | 0.0057438 prot_Q92523 [extracellular] + pmet_HMR_2752 [cytosol] → dihomo-gamma-linolenoyl-CoA [cytosol] + L-carnitine [cytosol] | several | - | CPT1B | -
HMR_2752_REVNo2: (reversible) (No2) | 0.0057438 prot_Q92523 [extracellular] + pmet_HMR_2752_REV [cytosol] → CoA [cytosol] + eicosatrienoylcarnitine [cytosol] | several | - | CPT1B | -
HMR_2746No2: (No2) | 0.0057438 prot_Q92523 [extracellular] + pmet_HMR_2746 [cytosol] → gamma-linolenoyl-CoA [cytosol] + L-carnitine [cytosol] | several | - | CPT1B | -
HMR_2746_REVNo2: (reversible) (No2) | 0.0057438 prot_Q92523 [extracellular] + pmet_HMR_2746_REV [cytosol] → CoA [cytosol] + gamma-linolenoylcarnitine [cytosol] | several | - | CPT1B | -
HMR_2742No2: (No2) | 0.0057438 prot_Q92523 [extracellular] + pmet_HMR_2742 [cytosol] → L-carnitine [cytosol] + linoleoyl-CoA [cytosol] | several | - | CPT1B | -
HMR_2742_REVNo2: (reversible) (No2) | 0.0057438 prot_Q92523 [extracellular] + pmet_HMR_2742_REV [cytosol] → CoA [cytosol] + linoleic-carnitine [cytosol] | several | - | CPT1B | -
HMR_2711No2: (No2) | 0.0057438 prot_Q92523 [extracellular] + pmet_HMR_2711 [cytosol] → L-carnitine [cytosol] + linolenoyl-CoA [cytosol] | several | - | CPT1B | -
HMR_2711_REVNo2: (reversible) (No2) | 0.0057438 prot_Q92523 [extracellular] + pmet_HMR_2711_REV [cytosol] → CoA [cytosol] + octadecatrienoylcarnitine [cytosol] | several | - | CPT1B | -
HMR_2702No2: (No2) | 0.0057438 prot_Q92523 [extracellular] + pmet_HMR_2702 [cytosol] → docosanoyl-CoA [cytosol] + L-carnitine [cytosol] | several | - | CPT1B | -
HMR_2702_REVNo2: (reversible) (No2) | 0.0057438 prot_Q92523 [extracellular] + pmet_HMR_2702_REV [cytosol] → CoA [cytosol] + docosanoylcarnitine [cytosol] | several | - | CPT1B | -
HMR_2699No2: (No2) | 0.0057438 prot_Q92523 [extracellular] + pmet_HMR_2699 [cytosol] → heneicosanoyl-CoA [cytosol] + L-carnitine [cytosol] | several | - | CPT1B | -
HMR_2699_REVNo2: (reversible) (No2) | 0.0057438 prot_Q92523 [extracellular] + pmet_HMR_2699_REV [cytosol] → CoA [cytosol] + heneicosanoylcarnitine [cytosol] | several | - | CPT1B | -
HMR_2678No2: (No2) | 0.0057438 prot_Q92523 [extracellular] + pmet_HMR_2678 [cytosol] → eicosanoyl-CoA [cytosol] + L-carnitine [cytosol] | several | - | CPT1B | -
HMR_2678_REVNo2: (reversible) (No2) | 0.0057438 prot_Q92523 [extracellular] + pmet_HMR_2678_REV [cytosol] → CoA [cytosol] + eicosanoylcarnitine [cytosol] | several | - | CPT1B | -
HMR_2675No2: (No2) | 0.0057438 prot_Q92523 [extracellular] + pmet_HMR_2675 [cytosol] → L-carnitine [cytosol] + nonadecanoyl-CoA [cytosol] | several | - | CPT1B | -
HMR_2675_REVNo2: (reversible) (No2) | 0.0057438 prot_Q92523 [extracellular] + pmet_HMR_2675_REV [cytosol] → CoA [cytosol] + nonadecanoylcarnitine [cytosol] | several | - | CPT1B | -
HMR_2663No2: (No2) | 0.0057438 prot_Q92523 [extracellular] + pmet_HMR_2663 [cytosol] → L-carnitine [cytosol] + oleoyl-CoA [cytosol] | several | - | CPT1B | -
HMR_2663_REVNo2: (reversible) (No2) | 0.0057438 prot_Q92523 [extracellular] + pmet_HMR_2663_REV [cytosol] → CoA [cytosol] + L-oleoylcarnitine [cytosol] | several | - | CPT1B | -
HMR_2660No2: (No2) | 0.0057438 prot_Q92523 [extracellular] + pmet_HMR_2660 [cytosol] → cis-vaccenoyl-CoA [cytosol] + L-carnitine [cytosol] | several | - | CPT1B | -
HMR_2660_REVNo2: (reversible) (No2) | 0.0057438 prot_Q92523 [extracellular] + pmet_HMR_2660_REV [cytosol] → CoA [cytosol] + octadecenoylcarnitine(7) [cytosol] | several | - | CPT1B | -
HMR_2654No2: (No2) | 0.0057438 prot_Q92523 [extracellular] + pmet_HMR_2654 [cytosol] → L-carnitine [cytosol] + stearoyl-CoA [cytosol] | several | - | CPT1B | -
HMR_2654_REVNo2: (reversible) (No2) | 0.0057438 prot_Q92523 [extracellular] + pmet_HMR_2654_REV [cytosol] → CoA [cytosol] + stearoylcarnitine [cytosol] | several | - | CPT1B | -
HMR_2642No2: (No2) | 0.0057438 prot_Q92523 [extracellular] + pmet_HMR_2642 [cytosol] → heptadecanoyl-CoA [cytosol] + L-carnitine [cytosol] | several | - | CPT1B | -
HMR_2642_REVNo2: (reversible) (No2) | 0.0057438 prot_Q92523 [extracellular] + pmet_HMR_2642_REV [cytosol] → CoA [cytosol] + heptadecanoylcarnitine [cytosol] | several | - | CPT1B | -
HMR_2636No2: (No2) | 0.0057438 prot_Q92523 [extracellular] + pmet_HMR_2636 [cytosol] → L-carnitine [cytosol] + palmitoleoyl-CoA [cytosol] | several | - | CPT1B | -
HMR_2636_REVNo2: (reversible) (No2) | 0.0057438 prot_Q92523 [extracellular] + pmet_HMR_2636_REV [cytosol] → CoA [cytosol] + palmitoleoyl-carnitine [cytosol] | several | - | CPT1B | -
HMR_2626No2: (No2) | 0.0057438 prot_Q92523 [extracellular] + pmet_HMR_2626 [cytosol] → L-carnitine [cytosol] + palmitoyl-CoA [cytosol] | several | - | CPT1B | -
HMR_2626_REVNo2: (reversible) (No2) | 0.0057438 prot_Q92523 [extracellular] + pmet_HMR_2626_REV [cytosol] → CoA [cytosol] + L-palmitoylcarnitine [cytosol] | several | - | CPT1B | -
HMR_2623No2: (No2) | 0.0057438 prot_Q92523 [extracellular] + pmet_HMR_2623 [cytosol] → L-carnitine [cytosol] + pentadecanoyl-CoA [cytosol] | several | - | CPT1B | -
HMR_2623_REVNo2: (reversible) (No2) | 0.0057438 prot_Q92523 [extracellular] + pmet_HMR_2623_REV [cytosol] → CoA [cytosol] + pentadecanoylcarnitine [cytosol] | several | - | CPT1B | -
HMR_2608No2: (No2) | 0.0057438 prot_Q92523 [extracellular] + pmet_HMR_2608 [cytosol] → L-carnitine [cytosol] + myristoyl-CoA [cytosol] | several | - | CPT1B | -
HMR_2608_REVNo2: (reversible) (No2) | 0.0057438 prot_Q92523 [extracellular] + pmet_HMR_2608_REV [cytosol] → CoA [cytosol] + tetradecanoylcarnitine [cytosol] | several | - | CPT1B | -
HMR_2605No2: (No2) | 0.0057438 prot_Q92523 [extracellular] + pmet_HMR_2605 [cytosol] → L-carnitine [cytosol] + tridecanoyl-CoA [cytosol] | several | - | CPT1B | -
HMR_2605_REVNo2: (reversible) (No2) | 0.0057438 prot_Q92523 [extracellular] + pmet_HMR_2605_REV [cytosol] → CoA [cytosol] + tridecanoylcarnitine [cytosol] | several | - | CPT1B | -
HMR_2602No2: (No2) | 0.0057438 prot_Q92523 [extracellular] + pmet_HMR_2602 [cytosol] → lauroyl-CoA [cytosol] + L-carnitine [cytosol] | several | - | CPT1B | -
HMR_2602_REVNo2: (reversible) (No2) | 0.0057438 prot_Q92523 [extracellular] + pmet_HMR_2602_REV [cytosol] → CoA [cytosol] + dodecanoylcarnitine [cytosol] | several | - | CPT1B | -
HMR_2599No2: (No2) | 0.0057438 prot_Q92523 [extracellular] + pmet_HMR_2599 [cytosol] → L-carnitine [cytosol] + malonyl-CoA [cytosol] | several | - | CPT1B | -
HMR_2599_REVNo2: (reversible) (No2) | 0.0057438 prot_Q92523 [extracellular] + pmet_HMR_2599_REV [cytosol] → CoA [cytosol] + malonyl-carnitin [cytosol] | several | - | CPT1B | -
HMR_2594No2: (No2) | 0.0057438 prot_Q92523 [extracellular] + pmet_HMR_2594 [cytosol] → L-carnitine [cytosol] + propanoyl-CoA [cytosol] | several | - | CPT1B | -
HMR_2594_REVNo2: (reversible) (No2) | 0.0057438 prot_Q92523 [extracellular] + pmet_HMR_2594_REV [cytosol] → CoA [cytosol] + O-propanoylcarnitine [cytosol] | several | - | CPT1B | -
HMR_2591No2: (No2) | 0.0057438 prot_Q92523 [extracellular] + pmet_HMR_2591 [cytosol] → acetyl-CoA [cytosol] + L-carnitine [cytosol] | several | - | CPT1B | -
HMR_2591_REVNo2: (reversible) (No2) | 0.0057438 prot_Q92523 [extracellular] + pmet_HMR_2591_REV [cytosol] → CoA [cytosol] + O-acetylcarnitine [cytosol] | several | - | CPT1B | -
HMR_2877_REVNo2: (reversible) (No2) | 0.0057438 prot_Q92523 [extracellular] + pmet_HMR_2877_REV [cytosol] → 12,15,18,21-tetracosatetraenoyl-CoA [cytosol] + L-carnitine [cytosol] | several | - | CPT1B | -
HMR_2877No2: (No2) | 0.0057438 prot_Q92523 [extracellular] + pmet_HMR_2877 [cytosol] → 12,15,18,21-tetracosatetraenoylcarnitine [cytosol] + CoA [cytosol] | several | - | CPT1B | -
HMR_2774_REVNo2: (reversible) (No2) | 0.0057438 prot_Q92523 [extracellular] + pmet_HMR_2774_REV [cytosol] → 10,13,16-docosatrienoyl-CoA [cytosol] + L-carnitine [cytosol] | several | - | CPT1B | -
HMR_2774No2: (No2) | 0.0057438 prot_Q92523 [extracellular] + pmet_HMR_2774 [cytosol] → 10,13,16-docosatrienoylcarnitine [cytosol] + CoA [cytosol] | several | - | CPT1B | -
HMR_2771_REVNo2: (reversible) (No2) | 0.0057438 prot_Q92523 [extracellular] + pmet_HMR_2771_REV [cytosol] → (13Z,16Z)-docosadienoyl-CoA [cytosol] + L-carnitine [cytosol] | several | - | CPT1B | -
HMR_2771No2: (No2) | 0.0057438 prot_Q92523 [extracellular] + pmet_HMR_2771 [cytosol] → (13Z,16Z)-docosadienoylcarnitine [cytosol] + CoA [cytosol] + H+ [cytosol] | several | - | CPT1B | -
HMR_2768_REVNo2: (reversible) (No2) | 0.0057438 prot_Q92523 [extracellular] + pmet_HMR_2768_REV [cytosol] → (11Z,14Z)-eicosadienoyl-CoA [cytosol] + L-carnitine [cytosol] | several | - | CPT1B | -
HMR_2768No2: (No2) | 0.0057438 prot_Q92523 [extracellular] + pmet_HMR_2768 [cytosol] → CoA [cytosol] + eicosadienoylcarnitine [cytosol] | several | - | CPT1B | -
HMR_2762_REVNo2: (reversible) (No2) | 0.0057438 prot_Q92523 [extracellular] + pmet_HMR_2762_REV [cytosol] → (4Z,7Z,10Z,13Z,16Z)-docosapentaenoyl-CoA [cytosol] + L-carnitine [cytosol] | several | - | CPT1B | -
HMR_2762No2: (No2) | 0.0057438 prot_Q92523 [extracellular] + pmet_HMR_2762 [cytosol] → (4Z,7Z,10Z,13Z,16Z)-docosapentaenoylcarnitine [cytosol] + CoA [cytosol] | several | - | CPT1B | -
HMR_2759_REVNo2: (reversible) (No2) | 0.0057438 prot_Q92523 [extracellular] + pmet_HMR_2759_REV [cytosol] → (7Z,10Z,13Z,16Z)-docosatetraenoyl-CoA [cytosol] + L-carnitine [cytosol] | several | - | CPT1B | -
HMR_2759No2: (No2) | 0.0057438 prot_Q92523 [extracellular] + pmet_HMR_2759 [cytosol] → CoA [cytosol] + ocosatetraenoylcarnitine [cytosol] | several | - | CPT1B | -
HMR_2739_REVNo2: (reversible) (No2) | 0.0057438 prot_Q92523 [extracellular] + pmet_HMR_2739_REV [cytosol] → 10,13,16,19-docosatetraenoyl-CoA [cytosol] + L-carnitine [cytosol] | several | - | CPT1B | -
HMR_2739No2: (No2) | 0.0057438 prot_Q92523 [extracellular] + pmet_HMR_2739 [cytosol] → 10,13,16,19-docosatetraenoylcarnitine [cytosol] + CoA [cytosol] | several | - | CPT1B | -
HMR_2736_REVNo2: (reversible) (No2) | 0.0057438 prot_Q92523 [extracellular] + pmet_HMR_2736_REV [cytosol] → 13,16,19-docosatrienoyl-CoA [cytosol] + L-carnitine [cytosol] | several | - | CPT1B | -
HMR_2736No2: (No2) | 0.0057438 prot_Q92523 [extracellular] + pmet_HMR_2736 [cytosol] → 13,16,19-docosatrienoylcarnitine [cytosol] + CoA [cytosol] | several | - | CPT1B | -
HMR_2733_REVNo2: (reversible) (No2) | 0.0057438 prot_Q92523 [extracellular] + pmet_HMR_2733_REV [cytosol] → (11Z,14Z,17Z)-eicosatrienoyl-CoA [cytosol] + L-carnitine [cytosol] | several | - | CPT1B | -
HMR_2733No2: (No2) | 0.0057438 prot_Q92523 [extracellular] + pmet_HMR_2733 [cytosol] → (11Z,14Z,17Z)-eicosatrienoylcarnitine [cytosol] + CoA [cytosol] | several | - | CPT1B | -
HMR_2730_REVNo2: (reversible) (No2) | 0.0057438 prot_Q92523 [extracellular] + pmet_HMR_2730_REV [cytosol] → (4Z,7Z,10Z,13Z,16Z,19Z)-docosahexaenoyl-CoA [cytosol] + L-carnitine [cytosol] | several | - | CPT1B | -
HMR_2730No2: (No2) | 0.0057438 prot_Q92523 [extracellular] + pmet_HMR_2730 [cytosol] → CoA [cytosol] + docosahexaenoylcarnitine [cytosol] | several | - | CPT1B | -
HMR_2726_REVNo2: (reversible) (No2) | 0.0057438 prot_Q92523 [extracellular] + pmet_HMR_2726_REV [cytosol] → (7Z,10Z,13Z,16Z,19Z)-docosapentaenoyl-CoA [cytosol] + L-carnitine [cytosol] | several | - | CPT1B | -
HMR_2726No2: (No2) | 0.0057438 prot_Q92523 [extracellular] + pmet_HMR_2726 [cytosol] → (7Z,10Z,13Z,16Z,19Z)-docosapentaenoylcarnitine [cytosol] + CoA [cytosol] | several | - | CPT1B | -
HMR_2720_REVNo2: (reversible) (No2) | 0.0057438 prot_Q92523 [extracellular] + pmet_HMR_2720_REV [cytosol] → (5Z,8Z,11Z,14Z,17Z)-eicosapentaenoyl-CoA [cytosol] + L-carnitine [cytosol] | several | - | CPT1B | -
HMR_2720No2: (No2) | 0.0057438 prot_Q92523 [extracellular] + pmet_HMR_2720 [cytosol] → (5Z,8Z,11Z,14Z,17Z)-eicosapentaenoylcarnitine [cytosol] + CoA [cytosol] | several | - | CPT1B | -
HMR_2717_REVNo2: (reversible) (No2) | 0.0057438 prot_Q92523 [extracellular] + pmet_HMR_2717_REV [cytosol] → (8Z,11Z,14Z,17Z)-eicosatetraenoyl-CoA [cytosol] + L-carnitine [cytosol] | several | - | CPT1B | -
HMR_2717No2: (No2) | 0.0057438 prot_Q92523 [extracellular] + pmet_HMR_2717 [cytosol] → (8Z,11Z,14Z,17Z)-eicosatetraenoylcarnitine [cytosol] + CoA [cytosol] | several | - | CPT1B | -
HMR_2714_REVNo2: (reversible) (No2) | 0.0057438 prot_Q92523 [extracellular] + pmet_HMR_2714_REV [cytosol] → (6Z,9Z,12Z,15Z)-octadecatetraenoyl-CoA [cytosol] + L-carnitine [cytosol] | several | - | CPT1B | -
HMR_2714No2: (No2) | 0.0057438 prot_Q92523 [extracellular] + pmet_HMR_2714 [cytosol] → (6Z,9Z,12Z,15Z)-octadecatetraenoylcarnitine [cytosol] + CoA [cytosol] | several | - | CPT1B | -
HMR_2708_REVNo2: (reversible) (No2) | 0.0057438 prot_Q92523 [extracellular] + pmet_HMR_2708_REV [cytosol] → (11Z)-docosenoyl-CoA [cytosol] + L-carnitine [cytosol] | several | - | CPT1B | -
HMR_2708No2: (No2) | 0.0057438 prot_Q92523 [extracellular] + pmet_HMR_2708 [cytosol] → CoA [cytosol] + docosenoylcarnitine(11) [cytosol] | several | - | CPT1B | -
HMR_2705_REVNo2: (reversible) (No2) | 0.0057438 prot_Q92523 [extracellular] + pmet_HMR_2705_REV [cytosol] → (13Z)-docosenoyl-CoA [cytosol] + L-carnitine [cytosol] | several | - | CPT1B | -
HMR_2705No2: (No2) | 0.0057438 prot_Q92523 [extracellular] + pmet_HMR_2705 [cytosol] → CoA [cytosol] + docosenoylcarnitine [cytosol] | several | - | CPT1B | -
HMR_2693_REVNo2: (reversible) (No2) | 0.0057438 prot_Q92523 [extracellular] + pmet_HMR_2693_REV [cytosol] → (5Z,8Z,11Z)-eicosatrienoyl-CoA [cytosol] + L-carnitine [cytosol] | several | - | CPT1B | -
HMR_2693No2: (No2) | 0.0057438 prot_Q92523 [extracellular] + pmet_HMR_2693 [cytosol] → (5Z,8Z,11Z)-eicosatrienoylcarnitine [cytosol] + CoA [cytosol] | several | - | CPT1B | -
HMR_2690_REVNo2: (reversible) (No2) | 0.0057438 prot_Q92523 [extracellular] + pmet_HMR_2690_REV [cytosol] → (8Z,11Z)-eicosadienoyl-CoA [cytosol] + L-carnitine [cytosol] | several | - | CPT1B | -
HMR_2690No2: (No2) | 0.0057438 prot_Q92523 [extracellular] + pmet_HMR_2690 [cytosol] → (8Z,11Z)-eicosadienoylcarnitine [cytosol] + CoA [cytosol] | several | - | CPT1B | -
HMR_2687_REVNo2: (reversible) (No2) | 0.0057438 prot_Q92523 [extracellular] + pmet_HMR_2687_REV [cytosol] → 9-eicosenoyl-CoA [cytosol] + L-carnitine [cytosol] | several | - | CPT1B | -
HMR_2687No2: (No2) | 0.0057438 prot_Q92523 [extracellular] + pmet_HMR_2687 [cytosol] → CoA [cytosol] + eicosenoylcarnitine(11) [cytosol] | several | - | CPT1B | -
HMR_2684_REVNo2: (reversible) (No2) | 0.0057438 prot_Q92523 [extracellular] + pmet_HMR_2684_REV [cytosol] → (11Z)-eicosenoyl-CoA [cytosol] + L-carnitine [cytosol] | several | - | CPT1B | -
HMR_2684No2: (No2) | 0.0057438 prot_Q92523 [extracellular] + pmet_HMR_2684 [cytosol] → CoA [cytosol] + eicosenoylcarnitine(9) [cytosol] | several | - | CPT1B | -
HMR_2681_REVNo2: (reversible) (No2) | 0.0057438 prot_Q92523 [extracellular] + pmet_HMR_2681_REV [cytosol] → (13Z)-eicosenoyl-CoA [cytosol] + L-carnitine [cytosol] | several | - | CPT1B | -
HMR_2681No2: (No2) | 0.0057438 prot_Q92523 [extracellular] + pmet_HMR_2681 [cytosol] → CoA [cytosol] + eicosenoylcarnitine(7) [cytosol] | several | - | CPT1B | -
HMR_2672_REVNo2: (reversible) (No2) | 0.0057438 prot_Q92523 [extracellular] + pmet_HMR_2672_REV [cytosol] → (6Z,9Z)-octadecadienoyl-CoA [cytosol] + L-carnitine [cytosol] | several | - | CPT1B | -
HMR_2672No2: (No2) | 0.0057438 prot_Q92523 [extracellular] + pmet_HMR_2672 [cytosol] → (6Z,9Z)-octadecadienoylcarnitine [cytosol] + CoA [cytosol] | several | - | CPT1B | -
HMR_2669_REVNo2: (reversible) (No2) | 0.0057438 prot_Q92523 [extracellular] + pmet_HMR_2669_REV [cytosol] → (7Z)-octadecenoyl-CoA [cytosol] + L-carnitine [cytosol] | several | - | CPT1B | -
HMR_2669No2: (No2) | 0.0057438 prot_Q92523 [extracellular] + pmet_HMR_2669 [cytosol] → CoA [cytosol] + octadecenoylcarnitine(11) [cytosol] | several | - | CPT1B | -
HMR_2666_REVNo2: (reversible) (No2) | 0.0057438 prot_Q92523 [extracellular] + pmet_HMR_2666_REV [cytosol] → (9E)-octadecenoyl-CoA [cytosol] + L-carnitine [cytosol] | several | - | CPT1B | -
HMR_2666No2: (No2) | 0.0057438 prot_Q92523 [extracellular] + pmet_HMR_2666 [cytosol] → (9E)-octadecenoylcarnitine [cytosol] + CoA [cytosol] | several | - | CPT1B | -
HMR_2657_REVNo2: (reversible) (No2) | 0.0057438 prot_Q92523 [extracellular] + pmet_HMR_2657_REV [cytosol] → (13Z)-octadecenoyl-CoA [cytosol] + L-carnitine [cytosol] | several | - | CPT1B | -
HMR_2657No2: (No2) | 0.0057438 prot_Q92523 [extracellular] + pmet_HMR_2657 [cytosol] → CoA [cytosol] + octadecenoylcarnitine(5) [cytosol] | several | - | CPT1B | -
HMR_2651_REVNo2: (reversible) (No2) | 0.0057438 prot_Q92523 [extracellular] + pmet_HMR_2651_REV [cytosol] → 9-heptadecenoyl-CoA [cytosol] + L-carnitine [cytosol] | several | - | CPT1B | -
HMR_2651No2: (No2) | 0.0057438 prot_Q92523 [extracellular] + pmet_HMR_2651 [cytosol] → CoA [cytosol] + heptadecenoylcarnitine(8) [cytosol] | several | - | CPT1B | -
HMR_2648_REVNo2: (reversible) (No2) | 0.0057438 prot_Q92523 [extracellular] + pmet_HMR_2648_REV [cytosol] → (10Z)-heptadecenoyl-CoA [cytosol] + L-carnitine [cytosol] | several | - | CPT1B | -
HMR_2648No2: (No2) | 0.0057438 prot_Q92523 [extracellular] + pmet_HMR_2648 [cytosol] → CoA [cytosol] + heptadecenoylcarnitine(7) [cytosol] | several | - | CPT1B | -
HMR_2633_REVNo2: (reversible) (No2) | 0.0057438 prot_Q92523 [extracellular] + pmet_HMR_2633_REV [cytosol] → 7-hexadecenoyl-CoA [cytosol] + L-carnitine [cytosol] | several | - | CPT1B | -
HMR_2633No2: (No2) | 0.0057438 prot_Q92523 [extracellular] + pmet_HMR_2633 [cytosol] → CoA [cytosol] + hexadecenoylcarnitine(9) [cytosol] | several | - | CPT1B | -
HMR_2620_REVNo2: (reversible) (No2) | 0.0057438 prot_Q92523 [extracellular] + pmet_HMR_2620_REV [cytosol] → 5-tetradecenoyl-CoA [cytosol] + L-carnitine [cytosol] | several | - | CPT1B | -
HMR_2620No2: (No2) | 0.0057438 prot_Q92523 [extracellular] + pmet_HMR_2620 [cytosol] → CoA [cytosol] + tetradecenoylcarnitine(9) [cytosol] | several | - | CPT1B | -
HMR_2614_REVNo2: (reversible) (No2) | 0.0057438 prot_Q92523 [extracellular] + pmet_HMR_2614_REV [cytosol] → (7Z)-tetradecenoyl-CoA [cytosol] + L-carnitine [cytosol] | several | - | CPT1B | -
HMR_2614No2: (No2) | 0.0057438 prot_Q92523 [extracellular] + pmet_HMR_2614 [cytosol] → CoA [cytosol] + tetradecenoylcarnitine(7) [cytosol] | several | - | CPT1B | -
HMR_2611_REVNo2: (reversible) (No2) | 0.0057438 prot_Q92523 [extracellular] + pmet_HMR_2611_REV [cytosol] → (9E)-tetradecenoyl-CoA [cytosol] + L-carnitine [cytosol] | several | - | CPT1B | -
HMR_2611No2: (No2) | 0.0057438 prot_Q92523 [extracellular] + pmet_HMR_2611 [cytosol] → CoA [cytosol] + tetradecenoylcarnitine(5) [cytosol] | several | - | CPT1B | -
HMR_0159_REVNo2: (reversible) (No2) | 0.0057438 prot_Q92523 [extracellular] + pmet_HMR_0159_REV [cytosol] → butyryl-CoA [cytosol] + L-carnitine [cytosol] | several | - | CPT1B | -
HMR_0159No2: (No2) | pmet_HMR_0159 [cytosol] + 0.0057438 prot_Q92523 [extracellular] → CoA [cytosol] + O-butanoylcarnitine [cytosol] | several | - | CPT1B | -